59310.49 (emmamglass/ProbioticsAndWomensHealth): Nitrotoluene degradation
Organism: Streptococcus macedonicus
3 reactions and 2 genes.
The model file names no subsystems; reactions are grouped by the subsystem or pathway that their identifiers have in BiGG, VMH, KEGG or MetaCyc, so a group may be only a fragment of its pathway.
The model names genes by KEGG entries, such as mrs:Murru_2698. These are probably homologs, not this organism's own genes.

1. rxn07804 (rxn07804_c), EC 1.-.-.-
   Trinitrotoluene + 2 NADPH + 2 H+ <=> 4-Hydroxylamino-2,6-dinitrotoluene + H2O + 2 NADP  (cytosol)
   Genes: mrs:Murru_2698 or caph:CGC49_06600

2. rxn07807 (rxn07807_c), EC 1.-.-.-
   2 NADH + 2 H+ + Trinitrotoluene <=> H2O + 2 NAD + 4-Hydroxylamino-2,6-dinitrotoluene  (cytosol)
   Genes: mrs:Murru_2698 or caph:CGC49_06600

3. rxn07832 (rxn07832_c), EC 1.-.-.-
   2 NADH + 2 H+ + Trinitrotoluene <=> 2-Hydroxylamino-4,6-dinitrotoluene + H2O + 2 NAD  (cytosol)
   Genes: mrs:Murru_2698 or caph:CGC49_06600